lane122s000523_bin.1.p (franciscozorrilla/soil_auxo): Glycerophospholipid metabolism
Organism: an organism or community that the file does not name
116 reactions and 19 genes.
The model file names no subsystems; reactions are grouped by the subsystem or pathway that their identifiers have in BiGG, VMH, KEGG or MetaCyc, so a group may be only a fragment of its pathway.

reaction | equation | compartment | EC | gene rule | PMID
2AGPEAT140: 2-acyl-glycerophospho-ethanolamine acyltransferase (n-C14:0) | 2-Acyl-sn-glycero-3-phosphoethanolamine (n-C14:0) + ATP + Tetradecanoate (n-C14:0) -> AMP + Phosphatidylethanolamine (ditetradecanoyl, n-C14:0) + Diphosphate | cytosol | - | NODE_27_length_78155_cov_132_717155_55 or NODE_75_length_12556_cov_119_352913_13 | -
2AGPEAT160: 2-acyl-glycerophospho-ethanolamine acyltransferase (n-C16:0) | 2-Acyl-sn-glycero-3-phosphoethanolamine (n-C16:0) + ATP + Hexadecanoate (n-C16:0) -> AMP + Phosphatidylethanolamine (dihexadecanoyl, n-C16:0) + Diphosphate | cytosol | 2.3.1.40 | NODE_27_length_78155_cov_132_717155_55 or NODE_75_length_12556_cov_119_352913_13 | -
2AGPEAT180: 2-acyl-glycerophospho-ethanolamine acyltransferase (n-C18:0) | 2-Acyl-sn-glycero-3-phosphoethanolamine (n-C18:0) + ATP + Octadecanoate (n-C18:0) -> AMP + Phosphatidylethanolamine (dioctadecanoyl, n-C18:0) + Diphosphate | cytosol | 2.3.1.40 | NODE_27_length_78155_cov_132_717155_55 or NODE_75_length_12556_cov_119_352913_13 | -
2AGPEAT181: 2-acyl-glycerophospho-ethanolamine acyltransferase (n-C18:1) | 2-Acyl-sn-glycero-3-phosphoethanolamine (n-C18:1) + ATP + Octadecenoate (n-C18:1) -> AMP + Phosphatidylethanolamine (dioctadec-11-enoyl, n-C18:1) + Diphosphate | cytosol | - | NODE_27_length_78155_cov_132_717155_55 or NODE_75_length_12556_cov_119_352913_13 | -
2AGPGAT140: 2-acyl-glycerophospho-glycerol acyltransferase (n-C14:0) | 2-Acyl-sn-glycero-3-phosphoglycerol (n-C14:0) + ATP + Tetradecanoate (n-C14:0) -> AMP + Phosphatidylglycerol (ditetradecanoyl, n-C14:0) + Diphosphate | cytosol | - | NODE_27_length_78155_cov_132_717155_55 or NODE_75_length_12556_cov_119_352913_13 | -
2AGPGAT160: 2-acyl-glycerophospho-glycerol acyltransferase (n-C16:0) | 2-Acyl-sn-glycero-3-phosphoglycerol (n-C16:0) + ATP + Hexadecanoate (n-C16:0) -> AMP + Phosphatidylglycerol (dihexadecanoyl, n-C16:0) + Diphosphate | cytosol | - | NODE_27_length_78155_cov_132_717155_55 or NODE_75_length_12556_cov_119_352913_13 | -
2AGPGAT180: 2-acyl-glycerophospho-glycerol acyltransferase (n-C18:0) | 2-Acyl-sn-glycero-3-phosphoglycerol (n-C18:0) + ATP + Octadecanoate (n-C18:0) -> AMP + Phosphatidylglycerol (dioctadecanoyl, n-C18:0) + Diphosphate | cytosol | - | NODE_27_length_78155_cov_132_717155_55 or NODE_75_length_12556_cov_119_352913_13 | -
2AGPGAT181: 2-acyl-glycerophospho-glycerol acyltransferase (n-C18:1) | 2-Acyl-sn-glycero-3-phosphoglycerol (n-C18:1) + ATP + Octadecenoate (n-C18:1) -> AMP + Phosphatidylglycerol (dioctadec-11-enoyl, n-C18:1) + Diphosphate | cytosol | - | NODE_27_length_78155_cov_132_717155_55 or NODE_75_length_12556_cov_119_352913_13 | -
ACPPAT120: Acyl-(acyl carrier protein):phosphate acyltransferase (C12:0) | Dodecanoyl-ACP (n-C12:0ACP) + H+ + Phosphate -> Acyl carrier protein + Dodecanoly-phosphate (n-C12:0) | cytosol | - | NODE_19_length_99985_cov_110_728110_73 or NODE_38_length_48117_cov_112_774875_4 or (NODE_19_length_99985_cov_110_728110_73 and NODE_38_length_48117_cov_112_774875_4) | -
APG3PAT120: Acyl-phosphate:glycerol-3-phosphate acyltransferase (C12:0) | Dodecanoly-phosphate (n-C12:0) + Glycerol 3-phosphate -> 1-dodecanoyl-sn-glycerol 3-phosphate + H+ + Phosphate | cytosol | - | NODE_31_length_70081_cov_107_550383_56 | -
AGPAT120: 1-tetradecanoyl-sn-glycerol 3-phosphate O-acyltransferase (n-C12:0) | 1-dodecanoyl-sn-glycerol 3-phosphate + Dodecanoyl-ACP (n-C12:0ACP) -> Acyl carrier protein + 1,2-didodecanoyl-sn-glycerol 3-phosphate | cytosol | 2.3.1.51 | NODE_27_length_78155_cov_132_717155_55 | -
DASYN120: CDP-diacylglycerol synthetase (n-C12:0) | CTP + H+ + 1,2-didodecanoyl-sn-glycerol 3-phosphate -> CDP-1,2-didodecanoylglycerol + Diphosphate | cytosol | 2.7.7.41 | NODE_19_length_99985_cov_110_728110_42 | -
PGSA120: Phosphatidylglycerol synthase (n-C12:0) | CDP-1,2-didodecanoylglycerol + Glycerol 3-phosphate -> CMP + H+ + Phosphatidylglycerophosphate (didodecanoyl, n-C12:0) | cytosol | 2.7.8.5 | NODE_10_length_184505_cov_114_591526_7 or NODE_30_length_73272_cov_124_262081_26 | -
PSSA120: Phosphatidylserine syntase (n-C12:0) | CDP-1,2-didodecanoylglycerol + L-Serine -> CMP + H+ + Phosphatidylserine (didodecanoyl, n-C12:0) | cytosol | 2.7.8.8 | - | -
PSD120: Phosphatidylserine decarboxylase (n-C12:0) | H+ + Phosphatidylserine (didodecanoyl, n-C12:0) -> CO2 + Phosphatidylethanolamine (didodecanoyl, n-C12:0) | cytosol | 4.1.1.65 | NODE_23_length_92944_cov_123_342199_31 | -
PAPA120: Phosphatidate phosphatase (n-C12:0) | H2O + 1,2-didodecanoyl-sn-glycerol 3-phosphate -> 1,2-Diacyl-sn-glycerol (didodecanoyl, n-C12:0) + Phosphate | cytosol | - | - | -
DAGK120: Diacylglycerol kinase (n-C12:0) | 1,2-Diacyl-sn-glycerol (didodecanoyl, n-C12:0) + ATP -> ADP + H+ + 1,2-didodecanoyl-sn-glycerol 3-phosphate | cytosol | - | NODE_12_length_147622_cov_123_987739_78 | -
ACPPAT141: Acyl-(acyl carrier protein):phosphate acyltransferase (C14:1) | H+ + Phosphate + Cis-tetradec-7-enoyl-[acyl-carrier protein] (n-C14:1) -> Acyl carrier protein + Tetradecanoyl-phosphate (n-C14:1) | cytosol | - | NODE_19_length_99985_cov_110_728110_73 or NODE_38_length_48117_cov_112_774875_4 or (NODE_19_length_99985_cov_110_728110_73 and NODE_38_length_48117_cov_112_774875_4) | -
APG3PAT141: Acyl-phosphate:glycerol-3-phosphate acyltransferase (C14:1) | Glycerol 3-phosphate + Tetradecanoyl-phosphate (n-C14:1) -> 1-tetradec-7-enoyl-sn-glycerol 3-phosphate + H+ + Phosphate | cytosol | - | NODE_31_length_70081_cov_107_550383_56 | -
AGPAT141: 1-tetradec-7-enoyl-sn-glycerol 3-phosphate O-acyltransferase (n-C14:1) | 1-tetradec-7-enoyl-sn-glycerol 3-phosphate + Cis-tetradec-7-enoyl-[acyl-carrier protein] (n-C14:1) -> Acyl carrier protein + 1,2-ditetradec-7-enoyl-sn-glycerol 3-phosphate | cytosol | 2.3.1.51 | NODE_27_length_78155_cov_132_717155_55 | -
DASYN141: CDP-diacylglycerol synthetase (n-C14:1) | CTP + H+ + 1,2-ditetradec-7-enoyl-sn-glycerol 3-phosphate -> CDP-1,2-ditetradec-7-enoylglycerol + Diphosphate | cytosol | 2.7.7.41 | NODE_19_length_99985_cov_110_728110_42 | -
PGSA141: Phosphatidylglycerol synthase (n-C14:1) | CDP-1,2-ditetradec-7-enoylglycerol + Glycerol 3-phosphate -> CMP + H+ + Phosphatidylglycerophosphate (ditetradec-7-enoyl, n-C14:1) | cytosol | - | NODE_10_length_184505_cov_114_591526_7 or NODE_30_length_73272_cov_124_262081_26 | -
PSSA141: Phosphatidylserine syntase (n-C14:1) | CDP-1,2-ditetradec-7-enoylglycerol + L-Serine -> CMP + H+ + Phosphatidylserine (ditetradec-7-enoyl, n-C14:1) | cytosol | - | - | -
PSD141: Phosphatidylserine decarboxylase (n-C14:1) | H+ + Phosphatidylserine (ditetradec-7-enoyl, n-C14:1) -> CO2 + Phosphatidylethanolamine (ditetradec-7-enoyl, n-C14:1) | cytosol | - | NODE_23_length_92944_cov_123_342199_31 | -
PAPA141: Phosphatidate phosphatase (n-C14:1) | H2O + 1,2-ditetradec-7-enoyl-sn-glycerol 3-phosphate -> 1,2-Diacyl-sn-glycerol (ditetradec-7-enoyl, n-C14:1) + Phosphate | cytosol | - | - | -
DAGK141: Diacylglycerol kinase (n-C14:1) | 1,2-Diacyl-sn-glycerol (ditetradec-7-enoyl, n-C14:1) + ATP -> ADP + H+ + 1,2-ditetradec-7-enoyl-sn-glycerol 3-phosphate | cytosol | - | NODE_12_length_147622_cov_123_987739_78 | -
ACPPAT161: Acyl-(acyl carrier protein):phosphate acyltransferase (C16:1) | H+ + Cis-hexadec-9-enoyl-[acyl-carrier protein] (n-C16:1) + Phosphate -> Acyl carrier protein + Hexadecanoyl-phosphate (n-C16:1) | cytosol | - | NODE_19_length_99985_cov_110_728110_73 or NODE_38_length_48117_cov_112_774875_4 or (NODE_19_length_99985_cov_110_728110_73 and NODE_38_length_48117_cov_112_774875_4) | -
APG3PAT161: Acyl-phosphate:glycerol-3-phosphate acyltransferase (C16:1) | Glycerol 3-phosphate + Hexadecanoyl-phosphate (n-C16:1) -> 1-hexadec-9-enoyl-sn-glycerol 3-phosphate + H+ + Phosphate | cytosol | - | NODE_31_length_70081_cov_107_550383_56 | -
AGPAT161: 1-hexadec-7-enoyl-sn-glycerol 3-phosphate O-acyltransferase (n-C16:1) | 1-hexadec-9-enoyl-sn-glycerol 3-phosphate + Cis-hexadec-9-enoyl-[acyl-carrier protein] (n-C16:1) -> Acyl carrier protein + 1,2-dihexadec-9-enoyl-sn-glycerol 3-phosphate | cytosol | 2.3.1.51 | NODE_27_length_78155_cov_132_717155_55 | -
DASYN161: CDP-diacylglycerol synthetase (n-C16:1) | CTP + H+ + 1,2-dihexadec-9-enoyl-sn-glycerol 3-phosphate -> CDP-1,2-dihexadec-9-enoylglycerol + Diphosphate | cytosol | 2.7.7.41 | NODE_19_length_99985_cov_110_728110_42 | -
PGSA161: Phosphatidylglycerol synthase (n-C16:1) | CDP-1,2-dihexadec-9-enoylglycerol + Glycerol 3-phosphate -> CMP + H+ + Phosphatidylglycerophosphate (dihexadec-9-enoyl, n-C16:1) | cytosol | 2.7.8.5 | NODE_10_length_184505_cov_114_591526_7 or NODE_30_length_73272_cov_124_262081_26 | -
PSSA161: Phosphatidylserine syntase (n-C16:1) | CDP-1,2-dihexadec-9-enoylglycerol + L-Serine -> CMP + H+ + Phosphatidylserine (dihexadec-9-enoyl, n-C16:1) | cytosol | 2.7.8.8 | - | -
PSD161: Phosphatidylserine decarboxylase (n-C16:1) | H+ + Phosphatidylserine (dihexadec-9-enoyl, n-C16:1) -> CO2 + Phosphatidylethanolamine (dihexadec-9enoyl, n-C16:1) | cytosol | 4.1.1.65 | NODE_23_length_92944_cov_123_342199_31 | -
PAPA161: Phosphatidate phosphatase (n-C16:1) | H2O + 1,2-dihexadec-9-enoyl-sn-glycerol 3-phosphate -> 1,2-Diacyl-sn-glycerol (dihexadec-9-enoyl, n-C16:1) + Phosphate | cytosol | - | - | -
DAGK161: Diacylglycerol kinase (n-C16:1) | 1,2-Diacyl-sn-glycerol (dihexadec-9-enoyl, n-C16:1) + ATP -> ADP + H+ + 1,2-dihexadec-9-enoyl-sn-glycerol 3-phosphate | cytosol | - | NODE_12_length_147622_cov_123_987739_78 | -
ALR4x: Aldose reductase (acetol) | Acetol cytosol + H+ + NADH -> (R)-Propane-1,2-diol + NAD+ | cytosol | - | NODE_64_length_20626_cov_107_167210_10 | -
DAGK140: Diacylglycerol kinase (n-C14:0) | 1,2-Diacyl-sn-glycerol (ditetradecanoyl, n-C14:0) + ATP -> ADP + H+ + 1,2-ditetradecanoyl-sn-glycerol 3-phosphate | cytosol | - | NODE_12_length_147622_cov_123_987739_78 | -
DASYN140: CDP-diacylglycerol synthetase (n-C14:0) | CTP + H+ + 1,2-ditetradecanoyl-sn-glycerol 3-phosphate -> CDP-1,2-ditetradecanoylglycerol + Diphosphate | cytosol | 2.7.7.41 | NODE_19_length_99985_cov_110_728110_42 | -
PGSA140: Phosphatidylglycerol synthase (n-C14:0) | CDP-1,2-ditetradecanoylglycerol + Glycerol 3-phosphate -> CMP + H+ + Phosphatidylglycerophosphate (ditetradecanoyl, n-C14:0) | cytosol | - | NODE_10_length_184505_cov_114_591526_7 or NODE_30_length_73272_cov_124_262081_26 | -
DAGK160: Diacylglycerol kinase (n-C16:0) | 1,2-Diacyl-sn-glycerol (dihexadecanoyl, n-C16:0) + ATP -> ADP + H+ + 1,2-dihexadecanoyl-sn-glycerol 3-phosphate | cytosol | 2.7.1.107 | NODE_12_length_147622_cov_123_987739_78 | -
DASYN160: CDP-diacylglycerol synthetase (n-C16:0) | CTP + H+ + 1,2-dihexadecanoyl-sn-glycerol 3-phosphate -> CDP-1,2-dihexadecanoylglycerol + Diphosphate | cytosol | 2.7.7.41 | NODE_19_length_99985_cov_110_728110_42 | -
PGSA160: Phosphatidylglycerol synthase (n-C16:0) | CDP-1,2-dihexadecanoylglycerol + Glycerol 3-phosphate -> CMP + H+ + Phosphatidylglycerophosphate (dihexadecanoyl, n-C16:0) | cytosol | 2.7.8.5 | NODE_10_length_184505_cov_114_591526_7 or NODE_30_length_73272_cov_124_262081_26 | -
DAGK180: Diacylglycerol kinase (n-C18:0) | 1,2-Diacyl-sn-glycerol (dioctadecanoyl, n-C18:0) + ATP -> ADP + H+ + 1,2-dioctadecanoyl-sn-glycerol 3-phosphate | cytosol | - | NODE_12_length_147622_cov_123_987739_78 | -
DASYN180: CDP-diacylglycerol synthetase (n-C18:0) | CTP + H+ + 1,2-dioctadecanoyl-sn-glycerol 3-phosphate -> CDP-1,2-dioctadecanoylglycerol + Diphosphate | cytosol | 2.7.7.41 | NODE_19_length_99985_cov_110_728110_42 | -
PGSA180: Phosphatidylglycerol synthase (n-C18:0) | CDP-1,2-dioctadecanoylglycerol + Glycerol 3-phosphate -> CMP + H+ + Phosphatidylglycerophosphate (dioctadecanoyl, n-C18:0) | cytosol | 2.7.8.5 | NODE_10_length_184505_cov_114_591526_7 or NODE_30_length_73272_cov_124_262081_26 | -
DAGK181: Diacylglycerol kinase (n-C18:1) | 1,2-Diacyl-sn-glycerol (dioctadec-11-enoyl, n-C18:1) + ATP -> ADP + H+ + 1,2-dioctadec-11-enoyl-sn-glycerol 3-phosphate | cytosol | - | NODE_12_length_147622_cov_123_987739_78 | -
DASYN181: CDP-diacylglycerol synthetase (n-C18:1) | CTP + H+ + 1,2-dioctadec-11-enoyl-sn-glycerol 3-phosphate -> CDP-1,2-dioctadec-11-enoylglycerol + Diphosphate | cytosol | 2.7.7.41 | NODE_19_length_99985_cov_110_728110_42 | -
PGSA181: Phosphatidylglycerol synthase (n-C18:1) | CDP-1,2-dioctadec-11-enoylglycerol + Glycerol 3-phosphate -> CMP + H+ + Phosphatidylglycerophosphate (dioctadec-11-enoyl, n-C18:1) | cytosol | 2.7.8.5 | NODE_10_length_184505_cov_114_591526_7 or NODE_30_length_73272_cov_124_262081_26 | -
G3PD1ir: Glycerol 3 phosphate dehydrogenase  NAD | Dihydroxyacetone phosphate + H+ + NADH <-> Glycerol 3-phosphate + NAD+ | cytosol | 1.1.1.8, 1.1.1.94 | NODE_12_length_147622_cov_123_987739_59 or NODE_1_length_613328_cov_128_653889_483 | -
G3PAT120: Glycerol-3-phosphate acyltransferase (C12:0) | Dodecanoyl-ACP (n-C12:0ACP) + Glycerol 3-phosphate -> 1-dodecanoyl-sn-glycerol 3-phosphate + Acyl carrier protein | cytosol | 2.3.1.15 | NODE_19_length_99985_cov_110_728110_73 | -
G3PAT141: Glycerol-3-phosphate acyltransferase (C14:1) | Glycerol 3-phosphate + Cis-tetradec-7-enoyl-[acyl-carrier protein] (n-C14:1) -> 1-tetradec-7-enoyl-sn-glycerol 3-phosphate + Acyl carrier protein | cytosol | 2.3.1.15 | NODE_19_length_99985_cov_110_728110_73 | -
G3PAT161: Glycerol-3-phosphate acyltransferase (C16:1) | Glycerol 3-phosphate + Cis-hexadec-9-enoyl-[acyl-carrier protein] (n-C16:1) -> 1-hexadec-9-enoyl-sn-glycerol 3-phosphate + Acyl carrier protein | cytosol | 2.3.1.15 | NODE_19_length_99985_cov_110_728110_73 | -
GPDDA1: Glycerophosphodiester phosphodiesterase (Glycerophosphocholine) | Sn-Glycero-3-phosphocholine + H2O -> Choline + Glycerol 3-phosphate + H+ | cytosol | 3.1.4.2, 3.1.4.46 | NODE_5_length_315243_cov_102_886720_187 or NODE_5_length_315243_cov_102_886720_192 | -
LPLIPAL2E120: Lysophospholipase L2 (2-acylglycerophosphoethanolamine, n-C12:0) | 2-Acyl-sn-glycero-3-phosphoethanolamine (n-C12:0) + H2O -> Dodecanoate (n-C12:0) + Sn-Glycero-3-phosphoethanolamine + H+ | cytosol | - | NODE_1_length_613328_cov_128_653889_203 | -
2AGPEAT120: 2-acyl-glycerophospho-ethanolamine acyltransferase (n-C12:0) | 2-Acyl-sn-glycero-3-phosphoethanolamine (n-C12:0) + ATP + Dodecanoate (n-C12:0) -> AMP + Phosphatidylethanolamine (didodecanoyl, n-C12:0) + Diphosphate | cytosol | - | NODE_27_length_78155_cov_132_717155_55 or NODE_75_length_12556_cov_119_352913_13 | -
2AGPGAT120: 2-acyl-glycerophospho-glycerol acyltransferase (n-C12:0) | 2-Acyl-sn-glycero-3-phosphoglycerol (n-C12:0) + ATP + Dodecanoate (n-C12:0) -> AMP + Phosphatidylglycerol (didodecanoyl, n-C12:0) + Diphosphate | cytosol | - | NODE_27_length_78155_cov_132_717155_55 or NODE_75_length_12556_cov_119_352913_13 | -
GPDDA2: Glycerophosphodiester phosphodiesterase (Glycerophosphoethanolamine) | Sn-Glycero-3-phosphoethanolamine + H2O -> Ethanolamine + Glycerol 3-phosphate + H+ | cytosol | 3.1.4.2, 3.1.4.46 | NODE_5_length_315243_cov_102_886720_187 or NODE_5_length_315243_cov_102_886720_192 | -
LPLIPAL2E141: Lysophospholipase L2 (2-acylglycerophosphoethanolamine, n-C14:1) | 2-Acyl-sn-glycero-3-phosphoethanolamine (n-C14:1) + H2O -> Sn-Glycero-3-phosphoethanolamine + H+ + Tetradecenoate (n-C14:1) | cytosol | - | NODE_1_length_613328_cov_128_653889_203 | -
2AGPEAT141: 2-acyl-glycerophospho-ethanolamine acyltransferase (n-C14:1) | 2-Acyl-sn-glycero-3-phosphoethanolamine (n-C14:1) + ATP + Tetradecenoate (n-C14:1) -> AMP + Phosphatidylethanolamine (ditetradec-7-enoyl, n-C14:1) + Diphosphate | cytosol | - | NODE_27_length_78155_cov_132_717155_55 or NODE_75_length_12556_cov_119_352913_13 | -
2AGPGAT141: 2-acyl-glycerophospho-glycerol acyltransferase (n-C14:1) | 2-Acyl-sn-glycero-3-phosphoglycerol (n-C14:1) + ATP + Tetradecenoate (n-C14:1) -> AMP + Phosphatidylglycerol (ditetradec-7-enoyl, n-C14:1) + Diphosphate | cytosol | - | NODE_27_length_78155_cov_132_717155_55 or NODE_75_length_12556_cov_119_352913_13 | -
LPLIPAL2E161: Lysophospholipase L2 (2-acylglycerophosphoethanolamine, n-C16:1) | 2-Acyl-sn-glycero-3-phosphoethanolamine (n-C16:1) + H2O -> Sn-Glycero-3-phosphoethanolamine + H+ + Hexadecenoate (n-C16:1) | cytosol | - | NODE_1_length_613328_cov_128_653889_203 | -
2AGPEAT161: 2-acyl-glycerophospho-ethanolamine acyltransferase (n-C16:1) | 2-Acyl-sn-glycero-3-phosphoethanolamine (n-C16:1) + ATP + Hexadecenoate (n-C16:1) -> AMP + Phosphatidylethanolamine (dihexadec-9enoyl, n-C16:1) + Diphosphate | cytosol | - | NODE_27_length_78155_cov_132_717155_55 or NODE_75_length_12556_cov_119_352913_13 | -
2AGPGAT161: 2-acyl-glycerophospho-glycerol acyltransferase (n-C16:1) | 2-Acyl-sn-glycero-3-phosphoglycerol (n-C16:1) + ATP + Hexadecenoate (n-C16:1) -> AMP + Phosphatidylglycerol (dihexadec-9-enoyl, n-C16:1) + Diphosphate | cytosol | - | NODE_27_length_78155_cov_132_717155_55 or NODE_75_length_12556_cov_119_352913_13 | -
LPLIPAL2G120: Lysophospholipase L2 (2-acylglycerophosphoglycerol, n-C12:0) | 2-Acyl-sn-glycero-3-phosphoglycerol (n-C12:0) + H2O -> Dodecanoate (n-C12:0) + Glycerophosphoglycerol + H+ | cytosol | - | NODE_1_length_613328_cov_128_653889_203 | -
GPDDA4: Glycerophosphodiester phosphodiesterase (Glycerophosphoglycerol) | Glycerophosphoglycerol + H2O -> Glycerol 3-phosphate + Glycerol + H+ | cytosol | 3.1.4.46 | NODE_5_length_315243_cov_102_886720_192 | -
LPLIPAL2G141: Lysophospholipase L2 (2-acylglycerophosphoglycerol, n-C14:1) | 2-Acyl-sn-glycero-3-phosphoglycerol (n-C14:1) + H2O -> Glycerophosphoglycerol + H+ + Tetradecenoate (n-C14:1) | cytosol | - | NODE_1_length_613328_cov_128_653889_203 | -
LPLIPAL2G161: Lysophospholipase L2 (2-acylglycerophosphoglycerol, n-C16:1) | 2-Acyl-sn-glycero-3-phosphoglycerol (n-C16:1) + H2O -> Glycerophosphoglycerol + H+ + Hexadecenoate (n-C16:1) | cytosol | - | NODE_1_length_613328_cov_128_653889_203 | -
PGPP120pp: Phosphatidylglycerol phosphate phosphatase (periplasm, n-C14:0) | H2O + Phosphatidylglycerophosphate (didodecanoyl, n-C12:0) -> Phosphatidylglycerol (didodecanoyl, n-C12:0) + Phosphate | periplasm | 3.1.3.27 | - | -
CLPNS120pp: Cardiolipin synthase (periplasmic, n-C12:0) | 2 Phosphatidylglycerol (didodecanoyl, n-C12:0) <-> Cardiolipin (tetradodecanoyl, n-C12:0) + Glycerol | periplasm | - | NODE_13_length_139702_cov_122_783907_3 or NODE_76_length_11915_cov_96_575182_10 | -
CLPNH120pp: Cardiolipin hydrolase (periplasm, n-C12:0) | Cardiolipin (tetradodecanoyl, n-C12:0) + H2O -> H+ + 1,2-didodecanoyl-sn-glycerol 3-phosphate + Phosphatidylglycerol (didodecanoyl, n-C12:0) | periplasm | - | - | -
PLIPA2A120pp: Phospholipase A2 (phosphatidate, n-C12:0) (periplasm) | H2O + 1,2-didodecanoyl-sn-glycerol 3-phosphate -> 1-dodecanoyl-sn-glycerol 3-phosphate + Dodecanoate (n-C12:0) + H+ | periplasm | 3.1.1.4 | - | -
LPLIPAL1A120pp: Lysophospholipase L1 (2-acylglycerophosphotidate, n-C12:0) (periplasm) | 1-dodecanoyl-sn-glycerol 3-phosphate + H2O -> Dodecanoate (n-C12:0) + Glycerol 3-phosphate + H+ | periplasm | 3.1.1.5 | NODE_44_length_43916_cov_134_266863_5 | -
PLIPA1G120pp: Phospholipase A1 (phosphatidylglycerol, n-C12:0) (periplasm) | H2O + Phosphatidylglycerol (didodecanoyl, n-C12:0) -> 2-Acyl-sn-glycero-3-phosphoglycerol (n-C12:0) + Dodecanoate (n-C12:0) + H+ | periplasm | - | - | -
PLIPA2G120pp: Phospholipase A2 (phosphatidylglycerol, n-C12:0) (periplasm) | H2O + Phosphatidylglycerol (didodecanoyl, n-C12:0) -> 1-Acyl-sn-glycero-3-phosphoglycerol (n-C12:0) + Dodecanoate (n-C12:0) + H+ | periplasm | - | - | -
LPLIPAL1G120pp: Lysophospholipase L1 (2-acylglycerophosphoglycerol, n-C12:0) (periplasm) | 1-Acyl-sn-glycero-3-phosphoglycerol (n-C12:0) + H2O -> Dodecanoate (n-C12:0) + Glycerophosphoglycerol + H+ | periplasm | - | NODE_44_length_43916_cov_134_266863_5 | -
CLPNS140pp: Cardiolipin synthase (periplasmic, n-C14:0) | 2 Phosphatidylglycerol (ditetradecanoyl, n-C14:0) <-> Cardiolipin (tetratetradecanoyl, n-C14:0) + Glycerol | periplasm | - | NODE_13_length_139702_cov_122_783907_3 or NODE_76_length_11915_cov_96_575182_10 | -
CLPNH140pp: Cardiolipin hydrolase (periplasm, n-C14:0) | Cardiolipin (tetratetradecanoyl, n-C14:0) + H2O -> H+ + 1,2-ditetradecanoyl-sn-glycerol 3-phosphate + Phosphatidylglycerol (ditetradecanoyl, n-C14:0) | periplasm | - | - | -
PAPA140pp: Phosphatidate phosphatase (periplasmic, n-C14:0) | H2O + 1,2-ditetradecanoyl-sn-glycerol 3-phosphate -> 1,2-Diacyl-sn-glycerol (ditetradecanoyl, n-C14:0) + Phosphate | periplasm | - | - | -
PLIPA1G140pp: Phospholipase A1 (phosphatidylglycerol, n-C14:0) (periplasm) | H2O + Phosphatidylglycerol (ditetradecanoyl, n-C14:0) -> 2-Acyl-sn-glycero-3-phosphoglycerol (n-C14:0) + H+ + Tetradecanoate (n-C14:0) | periplasm | - | - | -
CLPNS141pp: Cardiolipin synthase (periplasmic, n-C14:1) | 2 Phosphatidylglycerol (ditetradec-7-enoyl, n-C14:1) <-> Cardiolipin (tetratetradec-7-enoyl, n-C14:1) + Glycerol | periplasm | - | NODE_13_length_139702_cov_122_783907_3 or NODE_76_length_11915_cov_96_575182_10 | -
CLPNH141pp: Cardiolipin hydrolase (periplasm, n-C14:1) | Cardiolipin (tetratetradec-7-enoyl, n-C14:1) + H2O -> H+ + 1,2-ditetradec-7-enoyl-sn-glycerol 3-phosphate + Phosphatidylglycerol (ditetradec-7-enoyl, n-C14:1) | periplasm | - | - | -
PLIPA2A141pp: Phospholipase A2 (phosphatidate, n-C14:1) (periplasm) | H2O + 1,2-ditetradec-7-enoyl-sn-glycerol 3-phosphate -> 1-tetradec-7-enoyl-sn-glycerol 3-phosphate + H+ + Tetradecenoate (n-C14:1) | periplasm | 3.1.1.4 | - | -
LPLIPAL1A141pp: Lysophospholipase L1 (2-acylglycerophosphotidate, n-C14:1) (periplasm) | 1-tetradec-7-enoyl-sn-glycerol 3-phosphate + H2O -> Glycerol 3-phosphate + H+ + Tetradecenoate (n-C14:1) | periplasm | 3.1.1.5 | NODE_44_length_43916_cov_134_266863_5 | -
PLIPA1G141pp: Phospholipase A1 (phosphatidylglycerol, n-C14:1) (periplasm) | H2O + Phosphatidylglycerol (ditetradec-7-enoyl, n-C14:1) -> 2-Acyl-sn-glycero-3-phosphoglycerol (n-C14:1) + H+ + Tetradecenoate (n-C14:1) | periplasm | - | - | -
CLPNS160pp: Cardiolipin synthase (periplasmic, n-C16:0) | 2 Phosphatidylglycerol (dihexadecanoyl, n-C16:0) <-> Cardiolipin (tetrahexadecanoyl, n-C16:0) + Glycerol | periplasm | - | NODE_13_length_139702_cov_122_783907_3 or NODE_76_length_11915_cov_96_575182_10 | -
CLPNH160pp: Cardiolipin hydrolase (periplasm, n-C16:0) | Cardiolipin (tetrahexadecanoyl, n-C16:0) + H2O -> H+ + 1,2-dihexadecanoyl-sn-glycerol 3-phosphate + Phosphatidylglycerol (dihexadecanoyl, n-C16:0) | periplasm | - | - | -
PAPA160pp: Phosphatidate phosphatase (periplasmic, n-C16:0) | H2O + 1,2-dihexadecanoyl-sn-glycerol 3-phosphate -> 1,2-Diacyl-sn-glycerol (dihexadecanoyl, n-C16:0) + Phosphate | periplasm | 3.1.3.4 | - | -
PLIPA1G160pp: Phospholipase A1 (phosphatidylglycerol, n-C16:0) (periplasm) | H2O + Phosphatidylglycerol (dihexadecanoyl, n-C16:0) -> 2-Acyl-sn-glycero-3-phosphoglycerol (n-C16:0) + H+ + Hexadecanoate (n-C16:0) | periplasm | - | - | -
CLPNS161pp: Cardiolipin synthase (periplasmic, n-C16:1) | 2 Phosphatidylglycerol (dihexadec-9-enoyl, n-C16:1) <-> Cardiolipin (tetrahexadec-9-enoyl, n-C16:1) + Glycerol | periplasm | - | NODE_13_length_139702_cov_122_783907_3 or NODE_76_length_11915_cov_96_575182_10 | -
CLPNH161pp: Cardiolipin hydrolase (periplasm, n-C16:1) | Cardiolipin (tetrahexadec-9-enoyl, n-C16:1) + H2O -> H+ + 1,2-dihexadec-9-enoyl-sn-glycerol 3-phosphate + Phosphatidylglycerol (dihexadec-9-enoyl, n-C16:1) | periplasm | - | - | -
PLIPA2A161pp: Phospholipase A2 (phosphatidate, n-C16:1) (periplasm) | H2O + 1,2-dihexadec-9-enoyl-sn-glycerol 3-phosphate -> 1-hexadec-9-enoyl-sn-glycerol 3-phosphate + H+ + Hexadecenoate (n-C16:1) | periplasm | - | - | -
LPLIPAL1A161pp: Lysophospholipase L1 (2-acylglycerophosphotidate, n-C16:1) (periplasm) | 1-hexadec-9-enoyl-sn-glycerol 3-phosphate + H2O -> Glycerol 3-phosphate + H+ + Hexadecenoate (n-C16:1) | periplasm | - | NODE_44_length_43916_cov_134_266863_5 | -
PLIPA1G161pp: Phospholipase A1 (phosphatidylglycerol, n-C16:1) (periplasm) | H2O + Phosphatidylglycerol (dihexadec-9-enoyl, n-C16:1) -> 2-Acyl-sn-glycero-3-phosphoglycerol (n-C16:1) + H+ + Hexadecenoate (n-C16:1) | periplasm | - | - | -
CLPNS180pp: Cardiolipin synthase (periplasmic, n-C18:0) | 2 Phosphatidylglycerol (dioctadecanoyl, n-C18:0) <-> Cardiolipin (tetraoctadecanoyl, n-C18:0) + Glycerol | periplasm | - | NODE_13_length_139702_cov_122_783907_3 or NODE_76_length_11915_cov_96_575182_10 | -
CLPNH180pp: Cardiolipin hydrolase (periplasm, n-C18:0) | Cardiolipin (tetraoctadecanoyl, n-C18:0) + H2O -> H+ + 1,2-dioctadecanoyl-sn-glycerol 3-phosphate + Phosphatidylglycerol (dioctadecanoyl, n-C18:0) | periplasm | - | - | -
PAPA180pp: Phosphatidate phosphatase (periplasmic, n-C18:0) | H2O + 1,2-dioctadecanoyl-sn-glycerol 3-phosphate -> 1,2-Diacyl-sn-glycerol (dioctadecanoyl, n-C18:0) + Phosphate | periplasm | - | - | -
PLIPA1G180pp: Phospholipase A1 (phosphatidylglycerol, n-C18:0) (periplasm) | H2O + Phosphatidylglycerol (dioctadecanoyl, n-C18:0) -> 2-Acyl-sn-glycero-3-phosphoglycerol (n-C18:0) + H+ + Octadecanoate (n-C18:0) | periplasm | - | - | -
CLPNS181pp: Cardiolipin synthase (periplasmic, n-C18:1) | 2 Phosphatidylglycerol (dioctadec-11-enoyl, n-C18:1) <-> Cardiolipin (tetraoctadec-11-enoyl, n-C18:1) + Glycerol | periplasm | - | NODE_13_length_139702_cov_122_783907_3 or NODE_76_length_11915_cov_96_575182_10 | -
CLPNH181pp: Cardiolipin hydrolase (periplasm, n-C18:1) | Cardiolipin (tetraoctadec-11-enoyl, n-C18:1) + H2O -> H+ + 1,2-dioctadec-11-enoyl-sn-glycerol 3-phosphate + Phosphatidylglycerol (dioctadec-11-enoyl, n-C18:1) | periplasm | - | - | -
PAPA181pp: Phosphatidate phosphatase (periplasmic, n-C18:1) | H2O + 1,2-dioctadec-11-enoyl-sn-glycerol 3-phosphate -> 1,2-Diacyl-sn-glycerol (dioctadec-11-enoyl, n-C18:1) + Phosphate | periplasm | - | - | -
PLIPA1G181pp: Phospholipase A1 (phosphatidylglycerol, n-C18:1) (periplasm) | H2O + Phosphatidylglycerol (dioctadec-11-enoyl, n-C18:1) -> 2-Acyl-sn-glycero-3-phosphoglycerol (n-C18:1) + H+ + Octadecenoate (n-C18:1) | periplasm | - | - | -
PGPP140pp: Phosphatidylglycerol phosphate phosphatase (periplasm, n-C14:0) | H2O + Phosphatidylglycerophosphate (ditetradecanoyl, n-C14:0) -> Phosphatidylglycerol (ditetradecanoyl, n-C14:0) + Phosphate | periplasm | - | - | -
PGPP141pp: Phosphatidylglycerol phosphate phosphatase (periplasm, n-C14:1) | H2O + Phosphatidylglycerophosphate (ditetradec-7-enoyl, n-C14:1) -> Phosphatidylglycerol (ditetradec-7-enoyl, n-C14:1) + Phosphate | periplasm | - | - | -
PGPP160pp: Phosphatidylglycerol phosphate phosphatase (periplasm, n-C16:0) | H2O + Phosphatidylglycerophosphate (dihexadecanoyl, n-C16:0) -> Phosphatidylglycerol (dihexadecanoyl, n-C16:0) + Phosphate | periplasm | 3.1.3.27 | - | -
PGPP161pp: Phosphatidylglycerol phosphate phosphatase (periplasm, n-C16:1) | H2O + Phosphatidylglycerophosphate (dihexadec-9-enoyl, n-C16:1) -> Phosphatidylglycerol (dihexadec-9-enoyl, n-C16:1) + Phosphate | periplasm | 3.1.3.27 | - | -
PGPP180pp: Phosphatidylglycerol phosphate phosphatase (periplasm, n-C18:0) | H2O + Phosphatidylglycerophosphate (dioctadecanoyl, n-C18:0) -> Phosphatidylglycerol (dioctadecanoyl, n-C18:0) + Phosphate | periplasm | 3.1.3.27 | - | -
PGPP181pp: Phosphatidylglycerol phosphate phosphatase (periplasm, n-C18:1) | H2O + Phosphatidylglycerophosphate (dioctadec-11-enoyl, n-C18:1) -> Phosphatidylglycerol (dioctadec-11-enoyl, n-C18:1) + Phosphate | periplasm | 3.1.3.27 | - | -
PLIPA1E120pp: Phospholipase A1 (phosphatidylethanolamine, n-C12:0) (periplasm) | H2O + Phosphatidylethanolamine (didodecanoyl, n-C12:0) -> 2-Acyl-sn-glycero-3-phosphoethanolamine (n-C12:0) + Dodecanoate (n-C12:0) + H+ | periplasm | - | - | -
PLIPA1E140pp: Phospholipase A1 (phosphatidylethanolamine, n-C14:0) (periplasm) | H2O + Phosphatidylethanolamine (ditetradecanoyl, n-C14:0) -> 2-Acyl-sn-glycero-3-phosphoethanolamine (n-C14:0) + H+ + Tetradecanoate (n-C14:0) | periplasm | - | - | -
PLIPA1E141pp: Phospholipase A1 (phosphatidylethanolamine, n-C14:1) (periplasm) | H2O + Phosphatidylethanolamine (ditetradec-7-enoyl, n-C14:1) -> 2-Acyl-sn-glycero-3-phosphoethanolamine (n-C14:1) + H+ + Tetradecenoate (n-C14:1) | periplasm | - | - | -
PLIPA1E160pp: Phospholipase A1 (phosphatidylethanolamine, n-C16:0) (periplasm) | H2O + Phosphatidylethanolamine (dihexadecanoyl, n-C16:0) -> 2-Acyl-sn-glycero-3-phosphoethanolamine (n-C16:0) + H+ + Hexadecanoate (n-C16:0) | periplasm | 3.1.1.32 | - | -
PLIPA1E161pp: Phospholipase A1 (phosphatidylethanolamine, n-C16:1) (periplasm) | H2O + Phosphatidylethanolamine (dihexadec-9enoyl, n-C16:1) -> 2-Acyl-sn-glycero-3-phosphoethanolamine (n-C16:1) + H+ + Hexadecenoate (n-C16:1) | periplasm | - | - | -
PLIPA1E180pp: Phospholipase A1 (phosphatidylethanolamine, n-C18:0) (periplasm) | H2O + Phosphatidylethanolamine (dioctadecanoyl, n-C18:0) -> 2-Acyl-sn-glycero-3-phosphoethanolamine (n-C18:0) + H+ + Octadecanoate (n-C18:0) | periplasm | 3.1.1.32 | - | -
PLIPA1E181pp: Phospholipase A1 (phosphatidylethanolamine, n-C18:1) (periplasm) | H2O + Phosphatidylethanolamine (dioctadec-11-enoyl, n-C18:1) -> 2-Acyl-sn-glycero-3-phosphoethanolamine (n-C18:1) + H+ + Octadecenoate (n-C18:1) | periplasm | - | - | -
PLIPA2E120pp: Phospholipase A2 (phosphatidylethanolamine, n-C12:0) (periplasm) | H2O + Phosphatidylethanolamine (didodecanoyl, n-C12:0) -> 1-Acyl-sn-glycero-3-phosphoethanolamine (n-C12:0) + Dodecanoate (n-C12:0) + H+ | periplasm | - | - | -
LPLIPAL1E120pp: Lysophospholipase L1 (2-acylglycerophosphoethanolamine, n-C12:0) (periplasm) | 1-Acyl-sn-glycero-3-phosphoethanolamine (n-C12:0) + H2O -> Dodecanoate (n-C12:0) + Sn-Glycero-3-phosphoethanolamine + H+ | periplasm | - | NODE_44_length_43916_cov_134_266863_5 | -